Organism: Bos taurus
Category: Metabolic

## Reactions
1. NADH + Dihydroxyacetone phosphate + Hydrogen Ion => NAD + Glycerol 3-phosphate; catalysed by Glycerol-3-phosphate dehydrogenase [NAD(+)], cytoplasmic (GPD1)
2. Eicosanoyl-CoA + Glycerol 3-phosphate => Coenzyme A + LPA(20:0/0:0); catalysed by Dihydroxyacetone phosphate acyltransferase (GNPAT)
3. Transport: LPA(20:0/0:0) [Mitochondrial Outer Membrane] => LPA(20:0/0:0) [Endoplasmic Reticulum Membrane]
4. LPA(20:0/0:0) + Meadoyl-CoA => Coenzyme A + PA(20:0/20:3(5Z,8Z,11Z)); catalysed by 1-acyl-sn-glycerol-3-phosphate acyltransferase alpha (AGPAT1)
5. PA(20:0/20:3(5Z,8Z,11Z)) + Water => DG(20:0/20:3(5Z,8Z,11Z)/0:0) + Phosphate; catalysed by Lipin 1 (LPIN1)
6. DG(20:0/20:3(5Z,8Z,11Z)/0:0) + Eicosapentaenoyl-CoA => Coenzyme A + TG(20:0/20:3(5Z,8Z,11Z)/20:5(5Z,8Z,11Z,14Z,17Z)); catalysed by Diacylglycerol O-acyltransferase 1 (DGAT1)

## Linked pathways
Glycolysis via Dihydroxyacetone phosphate

## Proteins
Glycerol-3-phosphate dehydrogenase [NAD(+)], cytoplasmic (GPD1, Q5EA88); Dihydroxyacetone phosphate acyltransferase (GNPAT, A4IF87); Lipin 1 (LPIN1, E1BPE8); Diacylglycerol O-acyltransferase 1 (DGAT1, Q8MK44); 1-acyl-sn-glycerol-3-phosphate acyltransferase alpha (AGPAT1, Q95JH2)

## Metabolites
Coenzyme A; DG(20:0/20:3(5Z,8Z,11Z)/0:0); Dihydroxyacetone phosphate; Eicosanoyl-CoA; Eicosapentaenoyl-CoA; Glycerol 3-phosphate; Hydrogen Ion; LPA(20:0/0:0); Meadoyl-CoA; NAD; NADH; PA(20:0/20:3(5Z,8Z,11Z)); Phosphate; TG(20:0/20:3(5Z,8Z,11Z)/20:5(5Z,8Z,11Z,14Z,17Z)); Water

## Summary
A triglyceride (TG, triacylglycerol, TAG, or triacylglyceride) is an ester derived from glycerol and three fatty acids. Triglycerides are the main constituents of body fat in humans and other animals, as well as vegetable fat. They are also present in the blood to enable the bidirectional transference of adipose fat and blood glucose from the liver, and are a major component of human skin oils (Wikipedia). De novo biosynthesis of triglycerides is also known as the phosphatidic acid pathway, and it is mainly associated with the liver and adipose tissue. All membrane-localized enzymes are coloured dark green in the image. First, dihydroxyacetone phosphate (or glycerone phosphate) from glycolysis is used by the cytosolic enzyme glycerol-3-phosphate dehydrogenase [NAD(+)] to synthesize sn-glycerol 3-phosphate. Second, the mitochondrial outer membrane enzyme glycerol-3-phosphate acyltransferase esterifies an acyl-group to the sn-1 position of sn-glycerol 3-phosphate to form 1-acyl-sn-glycerol 3-phosphate (lysophosphatidic acid or LPA). The next three steps are localized to the endoplasmic reticulum membrane. The enzyme 1-acyl-sn-glycerol-3-phosphate acyltransferase converts LPA into phosphatidic acid (1,2-diacyl-sn-glycerol 3-phosphate) by esterifying an acyl-group to the sn-2 position of the glycerol backbone. Next, magnesium-dependent phosphatidate phosphatase catalyzes the conversion of phosphatidic acid into diacylglycerol. Last, the enzyme diacylglycerol O-acyltransferase synthesizes triacylglycerol from diacylglycerol and a fatty acyl-CoA.

Pathway: De Novo Triacylglycerol Biosynthesis TG(20:0/20:3(5Z,8Z,11Z)/20:5(5Z,8Z,11Z,14Z,17Z)) (SMP0076234, PW077250)